Lysine degradation in Ferrimonas balearica (strain DSM 9799 / CCM 4581 / PAT)
Subsystem of Path2Models BMID000000140271, a genome-scale metabolic model of Ferrimonas balearica (strain DSM 9799 / CCM 4581 / PAT). It holds 13 reactions and 15 genes.
The model assigns no subsystems; reactions are grouped by the KEGG pathway of their KEGG reaction, so a group may be only a fragment of its pathway. Arrows are two-way because the pipeline did not curate directions.

- H2O + crotonoyl-CoA(4-) ⇌ (S)-3-hydroxybutanoyl-CoA(4-) in the intracellular. (S)-3-Hydroxybutanoyl-CoA hydro-lyase (EC 4.2.1.-, 4.2.1.116, 4.2.1.17, 4.2.1.55), encoded by fadB or fadJ or MetaCyc_GHY2_1067_MONOMER or MetaCyc_GHY2_3407_MONOMER.
- H(+) + NADH(2-) + acetoacetyl-CoA(4-) ⇌ (S)-3-hydroxybutanoyl-CoA(4-) + NAD(+) in the intracellular. (S)-3-Hydroxybutanoyl-CoA:NAD+ oxidoreductase (EC 1.1.1.157, 1.1.1.211, 1.1.1.35), encoded by fadB or fadJ.
- H2O + NAD(+) + 4-trimethylammoniobutanal ⇌ 2 H(+) + NADH(2-) + 4-(trimethylammonio)butanoate in the intracellular. 4-Trimethylammoniobutanal:NAD+ 1-oxidoreductase (EC 1.2.1.3, 1.2.1.47), encoded by exaC.
- H(+) + NADH(2-) + crotonoyl-CoA(4-) ⇌ butanoyl-CoA + NAD(+) in the intracellular. Butanoyl-CoA:(acceptor) 2,3-oxidoreductase (EC 1.3.1.44, 1.3.8.1, 1.3.99.2), encoded by fadE.
- H2O + L-saccharopine + NAD(+) ⇌ H(+) + NADH(2-) + allysine zwitterion + L-glutamate in the intracellular. N6-(L-1,3-Dicarboxypropyl)-L-lysine:NAD+ oxidoreductase (EC 1.5.1.9), encoded by MetaCyc_GHY2_2467_MONOMER.
- H(+) + NADH(2-) + NH4(+) + (5S)-5-amino-3-oxohexanoic acid zwitterion ⇌ (3S,5S)-3,5-diammoniohexanoate + H2O + NAD(+) in the intracellular. L-erythro-3,5-diaminohexanoate:NAD+ oxidoreductase (deaminating) (EC 1.4.1.11, 1.4.1.-), no gene assigned.
- (3S)-3,6-diammoniohexanoate ⇌ (3S,5S)-3,5-diammoniohexanoate in the intracellular. (3S)-3,6-Diaminohexanoate 5,6-aminomutase (EC 5.4.3.3), no gene assigned.
- CoA + acetoacetyl-CoA(4-) ⇌ 2 acetyl-CoA(4-) in the intracellular. Acetyl-CoA:acetyl-CoA C-acetyltransferase (EC 2.3.1.16, 2.3.1.9), encoded by FBAL_RS05260.
- 2 H(+) + 2-oxoadipate(2-) + Enzyme N6-(lipoyl)lysine ⇌ CO(2) + [Dihydrolipoyllysine-residue succinyltransferase] S-glutaryldihydrolipoyllysine in the intracellular. 2-Oxoadipate:lipoamde 2-oxidoreductase(decarboxylating and acceptor-succinylating) (EC 1.2.4.2), encoded by sucA.
- dihydrolipoylprotein + glutaryl-CoA(5-) ⇌ CoA + [Dihydrolipoyllysine-residue succinyltransferase] S-glutaryldihydrolipoyllysine in the intracellular. Glutaryl-CoA:dihydrolipoamide S-succinyltransferase (EC 2.3.1.61), encoded by odhB.
- CO(2) + crotonoyl-CoA(4-) + a reduced electron-transfer flavoprotein ⇌ Electron-transferring flavoprotein + glutaryl-CoA(5-) in the intracellular. Glutaryl-CoA:(acceptor) 2,3-oxidoreductase (decarboxylating) (EC 1.3.8.6, 1.3.99.7), encoded by FBAL_RS05880.
- L-lysinium(1+) ⇌ (3S)-3,6-diammoniohexanoate in the intracellular. L-Lysine 2,3-aminomutase (EC 5.4.3.2), encoded by FBAL_RS06240 or MetaCyc_GHY2_510_MONOMER or MetaCyc_GHY2_1261_MONOMER or MetaCyc_GHY2_1449_MONOMER.
- NH4(+) + crotonoyl-CoA(4-) ⇌ L-3-aminobutanoyl-CoA(3-) in the intracellular. L-3-Aminobutyryl-CoA ammonia-lyase (EC 4.3.1.14), no gene assigned.

Genes: fadB, fadJ, MetaCyc_GHY2_1067_MONOMER, MetaCyc_GHY2_3407_MONOMER, FBAL_RS05260, sucA, FBAL_RS05880, FBAL_RS06240, MetaCyc_GHY2_510_MONOMER, MetaCyc_GHY2_1261_MONOMER, MetaCyc_GHY2_1449_MONOMER, exaC, odhB, fadE, MetaCyc_GHY2_2467_MONOMER